One subsystem of ecoli_k12 (kshitijtandon/fisabio-gapseq-workshop), a genome-scale metabolic model of an organism or community that the file does not name: 3 reactions and 5 genes.

- Glucose-1-phosphate + TTP ⇌ PPi + dTDPglucose in the cytosol. dTTP:alpha-D-glucose-1-phosphate thymidylyltransferase (EC 2.7.7.24), encoded by NP_416543.1 or NP_418236.1. KEGG R02328; MetaNetX MNXR99846.
- dTDPglucose → H2O + dTDP-4-oxo-6-deoxy-D-glucose in the cytosol. dTDPglucose 4,6-hydro-lyase (EC 4.2.1.46), encoded by NP_416545.1 or YP_026255.1. KEGG R06513; MetaNetX MNXR104761.
- 2-Oxoglutarate + dTDP-4-amino-4,6-dideoxy-D-galactose ⇌ L-Glutamate + dTDP-4-oxo-6-deoxy-D-glucose in the cytosol. dTDP-4-amino-4,6-dideoxy-D-galactose:2-oxoglutarate aminotransferase (EC 2.6.1.59), encoded by NP_418238.1. KEGG R04438; MetaNetX MNXR104758.

Subsystem: dTDP-D-desosamine biosynthesis